KBase model GCF_000007025.1: Benzoate degradation
Organism: Rickettsia conorii str. Malish 7
3 reactions and 1 gene.
The model file names no subsystems; reactions are grouped by the subsystem or pathway that their identifiers have in BiGG, VMH, KEGG or MetaCyc, so a group may be only a fragment of its pathway.

- O2 + Protocatechuate => 2 H+ + 3-Carboxy-cis,cis-muconate in the cytosol. Protocatechuate:oxygen 3,4-oxidoreductase (decyclizing) (EC 1.13.11.3), encoded by RC_RS02760.
- H2O + NADP + Protocatechuate => NADPH + O2 + H+ + 4-Hydroxybenzoate in the cytosol. 4-hydroxybenzoate,NADPH:oxygen oxidoreductase (3-hydroxylating) (EC 1.14.13.2, 1.14.13.33), no gene assigned.
- H+ + Protocatechuate => CO2 + Catechol in the cytosol. 3,4-dihydroxybenzoate carboxy-lyase (catechol-forming) (EC 4.1.1.63), no gene assigned.